One subsystem of GCA_000012845.1 (dienerlab/2026_strain_course), a genome-scale metabolic model of an organism or community that the file does not name: 5 reactions and 1 gene.

1. acyl-CoA oxidase (octadecanoyl-CoA), peroxisomal, EC 1.3.3.6
   H+ + O2 + strcoa → H2O2 + (2E)-Octadecenoyl-CoA  (cytosol)
   Genes: CP000140_1_2620

2. acyl-CoA oxidase (hexadecanoyl-CoA), peroxisomal, EC 1.3.3.6
   O2 + Palmitoyl-CoA → H2O2 + (2E)-Hexadecenoyl-CoA  (cytosol)
   Genes: CP000140_1_2620

3. acyl-CoA oxidase, EC 1.3.3.6
   O2 + Myristoyl-CoA → H2O2 + (2E)-Tetradecenoyl-CoA  (cytosol)
   Genes: CP000140_1_2620

4. acyl-CoA oxidase (dodecanoyl-CoA), peroxisomal, EC 1.3.3.6
   O2 + Lauroyl-CoA → H2O2 + (2E)-Dodecenoyl-CoA  (cytosol)
   Genes: CP000140_1_2620

5. acyl-CoA oxidase (decanoyl-CoA), peroxisomal, EC 1.3.3.6
   O2 + Decanoyl-CoA → H2O2 + (2E)-Decenoyl-CoA  (cytosol)
   Genes: CP000140_1_2620

Subsystem: methyl ketone biosynthesis (engineered)